Fatty acid biosynthesis in Campylobacter fetus subsp. fetus
Subsystem of 32019.101 (emmamglass/PATHGENN), a genome-scale metabolic model of Campylobacter fetus subsp. fetus. It holds 40 reactions and 13 genes.
The model file names no subsystems; reactions are grouped by the subsystem or pathway that their identifiers have in BiGG, VMH, KEGG or MetaCyc, so a group may be only a fragment of its pathway.
Gene identifiers with a prefix, such as cff:CFF8240_1564, appear to be sequence matches in KEGG and can belong to other species.

- Acetyl-CoA + ATP + H2CO3 → Malonyl-CoA + ADP + Phosphate + H+ in the cytosol. ACCOACr (EC 6.4.1.2), encoded by cff:CFF8240_1564 or cff:CFF8240_0251 or cff:CFF8240_1565 or cff:CFF8240_1364.
- H+ + Malonyl-CoA + ACP ⇌ Malonyl-acyl-carrierprotein- + CoA in the cytosol. FabD (EC 2.3.1.39, 2.3.1.85, 2.3.1.86), encoded by cff:CFF8240_1516.
- Butyryl-ACP + Malonyl-acyl-carrierprotein- ⇌ CO2 + 3-Oxohexanoyl-[acp] + ACP in the cytosol. 3-oxo-hexanoyl-[acyl-carrier protein] synthase (EC 2.3.1.179, 2.3.1.180, 2.3.1.41), encoded by cff:CFF8240_1363.
- NADP + D-3-Hydroxyhexanoyl-[acp] ⇌ 3-Oxohexanoyl-[acp] + NADPH in the cytosol. 3-Hydroxyhexanoyl-[Acyl-Carrier Protein] Reductase (EC 1.1.1.100, 2.3.1.85, 2.3.1.86), encoded by cfv:CFVI03293_1400 or pmx:PERMA_1399 or hcp:HCN_0758.
- Myristoyl-ACP + Malonyl-acyl-carrierprotein- ⇌ CO2 + 3-oxohexadecanoyl-acp + ACP in the cytosol. 3-oxoacyl-[acyl-carrier-protein] synthase (EC 2.3.1.179, 2.3.1.180, 2.3.1.41), encoded by cff:CFF8240_1363.
- NADP + 2 H+ + R-3-hydroxypalmitoyl-acyl-carrierprotein- ⇌ 3-oxohexadecanoyl-acp + NADPH in the cytosol. (3R)-3-Hydroxypalmitoyl-[acyl-carrier-protein]:NADP+ oxidoreductase (EC 1.1.1.100, 2.3.1.85, 2.3.1.86), encoded by cfv:CFVI03293_1400 or pmx:PERMA_1399 or hcp:HCN_0758.
- Octanoyl-ACP + Malonyl-acyl-carrierprotein- ⇌ CO2 + 3-oxodecanoyl-acp + ACP in the cytosol. 3-oxo-decanoyl-[acyl-carrier protein] synthase (EC 2.3.1.179, 2.3.1.180, 2.3.1.41), encoded by cff:CFF8240_1363.
- NADP + (R)-3-Hydroxydecanoyl-[acyl-carrier protein] ⇌ 3-oxodecanoyl-acp + NADPH + H+ in the cytosol. (3R)-3-Hydroxydecanoyl-[acyl-carrier-protein]:NADP+ oxidoreductase (EC 1.1.1.100, 2.3.1.85, 2.3.1.86), encoded by cfv:CFVI03293_1400 or pmx:PERMA_1399 or hcp:HCN_0758.
- Dodecanoyl-ACP + Malonyl-acyl-carrierprotein- ⇌ CO2 + 3-oxotetradecanoyl-acp + ACP in the cytosol. Beta-Ketoacyl-Acp Synthetase (EC 2.3.1.179, 2.3.1.180, 2.3.1.41), encoded by cff:CFF8240_1363.
- NADP + HMA ⇌ 3-oxotetradecanoyl-acp + NADPH in the cytosol. 3-Oxo-Meristoyl-[Acyl-Carrier Protein] Reductase (EC 1.1.1.100, 2.3.1.85, 2.3.1.86), encoded by cfv:CFVI03293_1400 or pmx:PERMA_1399 or hcp:HCN_0758.
- H+ + Hexanoyl-ACP + Malonyl-acyl-carrierprotein- ⇌ CO2 + 3-oxooctanoyl-acp + ACP in the cytosol. 3-oxo-octanoyl-[acyl-carrier protein] synthase (EC 2.3.1.179, 2.3.1.180, 2.3.1.41), encoded by cff:CFF8240_1363.
- NADP + (R)-3-Hydroxyoctanoyl-[acyl-carrier protein] ⇌ 3-oxooctanoyl-acp + NADPH + H+ in the cytosol. (3R)-3-Hydroxyoctanoyl-[acyl-carrier-protein]:NADP+ oxidoreductase (EC 1.1.1.100, 2.3.1.85, 2.3.1.86), encoded by cfv:CFVI03293_1400 or pmx:PERMA_1399 or hcp:HCN_0758.
- Acetyl-ACP + Malonyl-acyl-carrierprotein- ⇌ CO2 + Acetoacetyl-ACP + ACP in the cytosol. Acetoacetyl-[Acyl-Carrier Protein] Synthase (EC 2.3.1.179, 2.3.1.180, 2.3.1.41), encoded by cff:CFF8240_1363.
- NADP + (R)-3-Hydroxybutanoyl-[acyl-carrier protein] ⇌ Acetoacetyl-ACP + NADPH in the cytosol. (3R)-3-Hydroxybutanoyl-[acyl-carrier protein]:NADP+ oxidoreductase (EC 1.1.1.100, 2.3.1.85, 2.3.1.86), encoded by cfv:CFVI03293_1400 or pmx:PERMA_1399 or hcp:HCN_0758.
- Decanoyl-ACP + Malonyl-acyl-carrierprotein- ⇌ CO2 + 3-oxododecanoyl-acp + ACP in the cytosol. 3-oxo-dodecanoyl-[acyl-carrier protein] synthase (EC 2.3.1.179, 2.3.1.180, 2.3.1.41), encoded by cff:CFF8240_1363.
- NADP + D-3-Hydroxydodecanoyl-[acp] ⇌ 3-oxododecanoyl-acp + NADPH in the cytosol. 3-Oxo-Dodecanoyl-[Acyl-Carrier Protein] Reductase (EC 1.1.1.100, 2.3.1.85, 2.3.1.86), encoded by cfv:CFVI03293_1400 or pmx:PERMA_1399 or hcp:HCN_0758.
- H+ + hexadecanoyl-acp + Malonyl-acyl-carrierprotein- ⇌ 3-Oxostearoyl-[acp] + CO2 + ACP in the cytosol. 3-Oxoacyl-[Acyl-Carrier-Protein] Synthase Homolog (EC 2.3.1.-, 2.3.1.179, 2.3.1.41), encoded by cff:CFF8240_1363.
- Acetyl-CoA + ACP ⇌ CoA + Acetyl-ACP in the cytosol. Acetyl-Coa Acp Transacylase (EC 2.3.1.179, 2.3.1.180, 2.3.1.38), no gene assigned.
- Palmitate + ATP + CoA → Palmitoyl-CoA + PPi + AMP + H+ in the cytosol. Acyl-Coenzyme A Ligase (EC 6.2.1.3), encoded by cfv:CFVI03293_1692.
- (R)-3-Hydroxyoctanoyl-[acyl-carrier protein] ⇌ (2E)-Octenoyl-[acp] + H2O in the cytosol. Fatty-Acid Synthase (EC 2.3.1.85, 2.3.1.86, 4.2.1.58), encoded by cft:CFF04554_0312.
- Octanoyl-ACP + NAD ⇌ NADH + H+ + (2E)-Octenoyl-[acp] in the cytosol. Trans Oct-2-Enoyl-[Acp] Reductase (EC 1.3.1.9, 2.3.1.86), encoded by ncb:C0V82_11810 or cff:CFF8240_1426.
- NADPH + H+ + (2E)-Octenoyl-[acp] ⇌ NADP + Octanoyl-ACP in the cytosol. Enoyl-[Acyl-Carrier-Protein] Reductase (Nadph) (N-C8:0) (EC 1.3.1.10, 1.3.1.39, 2.3.1.85), encoded by cff:CFF8240_1426.
- D-3-Hydroxyhexanoyl-[acp] ⇌ (2E)-Hexenoyl-[acp] + H2O in the cytosol. Fatty-Acid Synthase (EC 2.3.1.85, 2.3.1.86, 4.2.1.58), encoded by cft:CFF04554_0312.
- Hexanoyl-ACP + NAD ⇌ NADH + H+ + (2E)-Hexenoyl-[acp] in the cytosol. Trans Hex-2-Enoyl-[Acp]-Reductase (EC 1.3.1.9, 2.3.1.86), encoded by ncb:C0V82_11810 or cff:CFF8240_1426.
- NADPH + H+ + (2E)-Hexenoyl-[acp] ⇌ NADP + Hexanoyl-ACP in the cytosol. Enoyl-[Acyl-Carrier-Protein] Reductase (Nadph) (N-C6:0) (EC 1.3.1.10, 1.3.1.39, 2.3.1.85), encoded by cff:CFF8240_1426.
- (R)-3-Hydroxydecanoyl-[acyl-carrier protein] ⇌ (2E)-Decenoyl-[acp] + H2O + H+ in the cytosol. Fatty-Acid Synthase (EC 2.3.1.85, 2.3.1.86, 4.2.1.58), encoded by cft:CFF04554_0312.
- Decanoyl-ACP + NAD ⇌ NADH + 2 H+ + (2E)-Decenoyl-[acp] in the cytosol. 2enoyl-acp reductase (c10:0) (EC 1.3.1.9, 2.3.1.86), encoded by ncb:C0V82_11810 or cff:CFF8240_1426.
- NADPH + 2 H+ + (2E)-Decenoyl-[acp] ⇌ NADP + Decanoyl-ACP in the cytosol. Enoyl-[Acyl-Carrier-Protein] Reductase (Nadph) (N-C10:0) (EC 1.3.1.10, 2.3.1.85), encoded by cff:CFF8240_1426.
- (R)-3-Hydroxybutanoyl-[acyl-carrier protein] ⇌ But-2-enoyl-[acyl-carrier protein] + H2O in the cytosol. Crotonoyl-[Acyl-Carrier-Protein] Hydratase (EC 4.2.1.58), encoded by cft:CFF04554_0312.
- Butyryl-ACP + NAD ⇌ NADH + 2 H+ + But-2-enoyl-[acyl-carrier protein] in the cytosol. 2enoyl-acp reductase (c4:0) (EC 1.3.1.9, 2.3.1.86), encoded by ncb:C0V82_11810 or cff:CFF8240_1426.
- NADPH + 2 H+ + But-2-enoyl-[acyl-carrier protein] ⇌ NADP + Butyryl-ACP in the cytosol. Enoyl-[Acyl-Carrier-Protein] Reductase (Nadph) (N-C4:0) (EC 1.3.1.10), encoded by cff:CFF8240_1426.
- D-3-Hydroxydodecanoyl-[acp] ⇌ (2E)-Dodecenoyl-[acp] + H2O in the cytosol. Fatty-Acid Synthase (EC 2.3.1.85, 2.3.1.86, 4.2.1.58), encoded by cft:CFF04554_0312.
- Dodecanoyl-ACP + NAD ⇌ NADH + 2 H+ + (2E)-Dodecenoyl-[acp] in the cytosol. Trans Dodec-2-Enoyl-[Acp] Reductase (EC 1.3.1.9, 2.3.1.86), encoded by ncb:C0V82_11810 or cff:CFF8240_1426.
- NADPH + 2 H+ + (2E)-Dodecenoyl-[acp] ⇌ NADP + Dodecanoyl-ACP in the cytosol. Enoyl-[Acyl-Carrier-Protein] Reductase (Nadph) (N-C12:0) (EC 1.3.1.10, 1.3.1.39, 2.3.1.85), encoded by cff:CFF8240_1426.
- HMA ⇌ (2E)-Tetradecenoyl-[acp] + H2O in the cytosol. Fatty-Acid Synthase (EC 2.3.1.85, 2.3.1.86, 4.2.1.59), encoded by cft:CFF04554_0312.
- Myristoyl-ACP + NAD ⇌ NADH + 2 H+ + (2E)-Tetradecenoyl-[acp] in the cytosol. C-acyltransferase(decarboxylating, oxoacyl- and enoyl-reducing) (EC 1.3.1.9, 2.3.1.86), encoded by ncb:C0V82_11810 or cff:CFF8240_1426.
- NADP + Myristoyl-ACP ⇌ NADPH + 2 H+ + (2E)-Tetradecenoyl-[acp] in the cytosol. C-acyltransferase(decarboxylating, oxoacyl- and enoyl-reducing and (EC 1.3.1.10, 2.3.1.85), encoded by cff:CFF8240_1426.
- R-3-hydroxypalmitoyl-acyl-carrierprotein- + 2 H+ ⇌ (2E)-Hexadecenoyl-[acp] + H2O in the cytosol. Fatty-Acid Synthase (EC 2.3.1.85, 2.3.1.86, 4.2.1.61), encoded by cft:CFF04554_0312.
- hexadecanoyl-acp + NAD ⇌ NADH + H+ + (2E)-Hexadecenoyl-[acp] in the cytosol. 2enoyl-acp reductase (c16:0) (EC 1.3.1.9, 2.3.1.86), encoded by ncb:C0V82_11810 or cff:CFF8240_1426.
- NADPH + H+ + (2E)-Hexadecenoyl-[acp] ⇌ NADP + hexadecanoyl-acp in the cytosol. Hexadecanoyl-[Acyl-Carrier Protein:Malonyl-Coa (EC 1.3.1.10, 2.3.1.85), encoded by cff:CFF8240_1426.

Genes: cff:CFF8240_1564, cff:CFF8240_0251, cff:CFF8240_1565, cff:CFF8240_1364, cfv:CFVI03293_1692, cff:CFF8240_1516, cft:CFF04554_0312, ncb:C0V82_11810, cff:CFF8240_1426, cfv:CFVI03293_1400, pmx:PERMA_1399, hcp:HCN_0758, cff:CFF8240_1363